Path2Models BMID000000141802: Carbon fixation in photosynthetic organisms
Organism: Yersinia pestis KIM10+
20 reactions and 21 genes.
The model assigns no subsystems; reactions are grouped by the KEGG pathway of their KEGG reaction, so a group may be only a fragment of its pathway. Arrows are two-way because the pipeline did not curate directions.

1. D-fructose-1,6-bisphosphate D-glyceraldehyde-3-phosphate-lyase (glycerone-phosphate-forming), EC 4.1.2.13
   D-fructofuranose 1,6-bisphosphate(4-) <=> D-glyceraldehyde 3-phosphate + glycerone phosphate  (intracellular)
   Genes: y3307 or y3869
   KEGG R01068, R01070

2. D-glyceraldehyde-3-phosphate:NAD+ oxidoreductase (phosphorylating), EC 1.2.1.12, 1.2.1.13, 1.2.1.59
   H(+) + NADH(2-) + 3-phosphonato-D-glyceroyl phosphate(4-) <=> D-glyceraldehyde 3-phosphate + NAD(+) + phosphate  (intracellular)
   Genes: y2165
   KEGG R01061

3. D-glyceraldehyde-3-phosphate aldose-ketose-isomerase, EC 5.3.1.1
   glycerone phosphate <=> D-glyceraldehyde 3-phosphate  (intracellular)
   Genes: y0052
   KEGG R01015

4. Sedoheptulose-7-phosphate:D-glyceraldehyde-3-phosphate glycolaldehyde transferase, EC 2.2.1.1
   sedoheptulose 7-phosphate(2-) + D-glyceraldehyde 3-phosphate <=> D-xylulose 5-phosphate(2-) + D-ribose 5-phosphate  (intracellular)
   Genes: y3310
   KEGG R01641

5. D-ribose-5-phosphate aldose-ketose-isomerase, EC 5.3.1.20, 5.3.1.6
   D-ribulose 5-phosphate(2-) <=> D-ribose 5-phosphate  (intracellular)
   Genes: y0837 or y2892 or y3302
   KEGG R01056

6. D-Ribulose-5-phosphate 3-epimerase, EC 5.1.3.1
   D-xylulose 5-phosphate(2-) <=> D-ribulose 5-phosphate(2-)  (intracellular)
   Genes: y3938
   KEGG R01529

7. ATP:D-ribulose-5-phosphate 1-phosphotransferase, EC 2.7.1.19
   H(+) + D-ribulose 1,5-bisphosphate(4-) + ADP <=> D-ribulose 5-phosphate(2-) + ATP  (intracellular)
   Genes: y3959
   KEGG R01523

8. D-Fructose 6-phosphate:D-glyceraldehyde-3-phosphate glycolaldehyde transferase, EC 2.2.1.1
   D-xylulose 5-phosphate(2-) + D-erythrose 4-phosphate(2-) <=> D-glyceraldehyde 3-phosphate + beta-D-fructofuranose 6-phosphate(2-)  (intracellular)
   Genes: y3310
   KEGG R01067, R01830

9. D-glyceraldehyde-3-phosphate:NADP+ oxidoreductase (phosphorylating), EC 1.2.1.13, 1.2.1.59
   H(+) + 3-phosphonato-D-glyceroyl phosphate(4-) + NADPH <=> NADP(+) + D-glyceraldehyde 3-phosphate + phosphate  (intracellular)
   Genes: y2165
   KEGG R01063

10. (S)-Malate:NADP+ oxidoreductase(oxaloacetate-decarboxylating), EC 1.1.1.38, 1.1.1.39, 1.1.1.40, 4.1.1.3
   CO(2) + pyruvate + NADPH <=> NADP(+) + (S)-malate  (intracellular)
   Genes: y1449
   KEGG R00216

11. (S)-malate:NAD+ oxidoreductase, EC 1.1.1.299, 1.1.1.37, 1.1.1.38
   H(+) + NADH(2-) + oxaloacetate <=> NAD(+) + (S)-malate  (intracellular)
   Genes: y0668
   KEGG R00342

12. (S)-malate:NAD+ oxidoreductase (decarboxylating), EC 1.1.1.38, 1.1.1.39, 1.1.1.40, 4.1.1.3
   NAD(+) + (S)-malate <=> NADH(2-) + CO(2) + pyruvate  (intracellular)
   Genes: y2658 or y1449
   KEGG R00214

13. ATP:oxaloacetate carboxy-lyase (transphosphorylating;phosphoenolpyruvate-forming), EC 4.1.1.49
   CO(2) + ADP + phosphoenolpyruvate <=> ATP + oxaloacetate  (intracellular)
   Genes: y3918 or y0308
   KEGG R00341

14. L-Aspartate:2-oxoglutarate aminotransferase, EC 2.6.1.1
   oxaloacetate + L-glutamate <=> 2-oxoglutarate + L-aspartate(1-)  (intracellular)
   Genes: y2760 or y1628
   KEGG R00355

15. L-Alanine:2-oxoglutarate aminotransferase, EC 2.6.1.2
   pyruvate + L-glutamate <=> 2-oxoglutarate + L-alanine zwitterion  (intracellular)
   Genes: y1628 or y2760
   KEGG R00258

16. phosphate:oxaloacetate carboxy-lyase (adding phosphate;phosphoenolpyruvate-forming), EC 4.1.1.31
   H(+) + oxaloacetate + phosphate <=> CO(2) + H2O + phosphoenolpyruvate  (intracellular)
   Genes: y0308 or y3918
   KEGG R00345

17. (S)-malate:NADP+ oxidoreductase, EC 1.1.1.299, 1.1.1.82
   H(+) + oxaloacetate + NADPH <=> NADP(+) + (S)-malate  (intracellular)
   Genes: y0668
   KEGG R00343

18. D-Fructose-1,6-bisphosphate 1-phosphohydrolase, EC 3.1.3.11
   H2O + D-fructofuranose 1,6-bisphosphate(4-) <=> beta-D-fructofuranose 6-phosphate(2-) + phosphate  (intracellular)
   Genes: y0048 or y0664 or y0059
   KEGG R00762, R04780

19. Sedoheptulose 1,7-bisphosphate D-glyceraldehyde-3-phosphate-lyase, EC 4.1.2.-, 4.1.2.13
   D-erythrose 4-phosphate(2-) + glycerone phosphate <=> sedoheptulose 1,7-bisphosphate(4-)  (intracellular)
   Genes: y3307 or y3869
   KEGG R01829

20. ATP:3-phospho-D-glycerate 1-phosphotransferase, EC 2.7.2.3
   3-phosphonato-D-glyceroyl phosphate(4-) + ADP <=> 3-phospho-D-glycerate + ATP  (intracellular)
   Genes: y3308
   KEGG R01512